reduced_model_S20 (LewisLabUCSD/iCHO3K): ARGININE AND PROLINE METABOLISM
Organism: an organism or community that the file does not name
29 reactions and 26 genes.

1. adenosylmethionine decarboxylase, EC 4.1.1.50
   H+ + s-adenosyl-l-methionine -> s-adenosylmethioninamine + co2  (cytosol)
   Genes: Amd1 or LOC100769515

2. GAUGE-R10107
   l-argininium(1+) + H+ + NADH + o2 <-> h2o + NAD+ + n-(omega)-hydroxyarginine  (cytosol)

3. L-Ornithine Carboxy-Lyase (Putrescine-Forming)
   H+ + ornithine -> co2 + putrescine  (extracellular space)
   Genes: Odc1

4. 5'-methylthioadenosine phosphorylase, EC 2.4.2.28
   phosphate + 5-methylthioadenosine -> 5-methylthio-5-deoxy-d-ribose 1-phosphate + adenine  (cytosol)
   Genes: Mtap

5. 5-methylthioribose-1-phosphate isomerase, EC 5.3.1.23
   5-methylthio-5-deoxy-d-ribose 1-phosphate <-> 5-methylthio-5-deoxy-d-ribulose 1-phosphate  (cytosol)
   Genes: Mri1

6. 5-Methylthio-5-deoxy-D-ribulose 1-phosphate dehydratase, EC 4.2.1.109
   5-methylthio-5-deoxy-d-ribulose 1-phosphate -> h2o + 2,3-diketo-5-methylthio-1-phosphopentane  (cytosol)
   Genes: Apip

7. Enolase-phosphatase E1, EC 3.1.3.77
   h2o + 2,3-diketo-5-methylthio-1-phosphopentane -> H+ + 1,2-dihydroxy-5-(methylthio)pent-1-en-3-one + phosphate  (cytosol)
   Genes: Enoph1

8. 1;2-dihydroxy-3-keto-5-methylthiopentene dioxygenase, EC 1.13.11.54
   o2 + 1,2-dihydroxy-5-(methylthio)pent-1-en-3-one -> H+ + 2-keto-4-methylthiobutyrate + formate  (cytosol)
   Genes: Adi1 or LOC100754671

9. 2-keto-4-methylthiobutyrate transamination
   2 H+ + l-glutamine + 2-keto-4-methylthiobutyrate -> l-glutamate(1-) + l-methionine  (cytosol)

10. L-Arginine, NADPH:Oxygen Oxidoreductase (Nitric-Oxide-Forming)
   2 l-argininium(1+) + 4 o2 + 3 NADPH -> 2 l-citrulline + 4 h2o + 3 NADP+ + 2 nitric oxide  (cytosol)
   Genes: Nos2 or Nos1 or Nos3

11. Spermine oxidase
   h2o + o2 + spermine c10h30n4 -> hydrogen peroxide + spermidine + beta-aminopropion aldehyde  (cytosol)
   Genes: Smox

12. Spermidine acetyltransferase
   acetyl-coa + spermidine -> H+ + CoA + n1-acetylspermidine  (cytosol)
   Genes: Sat2 or Sat1

13. L-glutamate 5-semialdehyde dehydratase, reversible, mitochondrial
   l-glutamate 5-semialdehyde -> h2o + H+ + 1-pyrroline-5-carboxylate  (mitochondrion)

14. pyrroline-5-carboxylate reductase (m), EC 1.5.1.2
   2 H+ + NADPH + 1-pyrroline-5-carboxylate -> l-proline + NADP+  (mitochondrion)
   Genes: Pycr1 or Pycr2

15. L-Proline, 2-Oxoglutarate:Oxygen Oxidoreductase (4-Hydroxylating)
   2-oxoglutarate + o2 + l-proline -> co2 + trans 4 hydroxy l proline c5h9no3 + succinate  (mitochondrion)
   Genes: P4ha2 or P4ha1 or P4ha3

16. trans-4-Hydroxy-L-proline:NAD+ 5-oxidoreductase Arginine and proline metabolism EC:1.5.1.2, EC 1.5.1.12
   NAD+ + trans 4 hydroxy l proline c5h9no3 <-> 2 H+ + NADH + l 1 pyrroline 3 hydroxy 5 carboxylate c5h6no3  (mitochondrion)
   Genes: Pycr1 or Pycr2

17. trans-4-Hydroxy-L-proline:NAD+ 5-oxidoreductase Arginine and proline metabolism EC:1.5.1.2, EC 1.5.1.12
   trans 4 hydroxy l proline c5h9no3 + NADP+ <-> 2 H+ + l 1 pyrroline 3 hydroxy 5 carboxylate c5h6no3 + NADPH  (mitochondrion)
   Genes: Pycr1 or Pycr2

18. L-1-Pyrroline-3-hydroxy-5-carboxylate:NADP+ oxidoreductase Arginine and proline metabolism EC:1.5.1.12, EC 1.2.1.88
   2 h2o + l 1 pyrroline 3 hydroxy 5 carboxylate c5h6no3 + NADP+ <-> H+ + l erythro 4 hydroxyglutamate c5h8no5 + NADPH  (mitochondrion)
   Genes: Aldh4a1

19. L-erythro-4-Hydroxyglutamate:2-oxoglutarate aminotransferase 2, mitochondrial
   oxaloacetate + l erythro 4 hydroxyglutamate c5h8no5 -> l-aspartate(1-) + 4 hydroxy 2 oxoglutarate c5h4o6  (mitochondrion)
   Genes: Got2

20. 2-dehydro-3-deoxy-phosphogluconate aldolase, mitochondrial, EC 4.1.3.16, 4.1.3.42
   4 hydroxy 2 oxoglutarate c5h4o6 <-> glyoxylate + pyruvate  (mitochondrion)
   Genes: Hoga1

21. L-erythro-4-Hydroxyglutamate:2-oxoglutarate aminotransferase, mitochondrial, EC 2.6.1.23
   2-oxoglutarate + l erythro 4 hydroxyglutamate c5h8no5 -> l-glutamate(1-) + 4 hydroxy 2 oxoglutarate c5h4o6  (mitochondrion)
   Genes: Got2

22. proline oxidase (NAD), mitochondrial, EC 1.5.1.2, 1.5.99.8
   l-proline + ubiquinone-10 -> H+ + 1-pyrroline-5-carboxylate + ubiquinol-10  (mitochondrion)
   Genes: Prodh or Prodh2

23. pyrroline-5-carboxylate reductase (m), EC 1.5.1.2, 1.5.99.8
   2 H+ + NADH + 1-pyrroline-5-carboxylate -> NAD+ + l-proline  (mitochondrion)
   Genes: Pycr1 or Pycr2

24. Proline dehydrogenase (m), EC 1.5.-.-, 1.5.99.8
   l-proline + FAD -> H+ + 1-pyrroline-5-carboxylate + FADH2  (mitochondrion)
   Genes: Prodh or Prodh2

25. L-Proline, 2-Oxoglutarate:Oxygen Oxidoreductase (4-Hydroxylating)
   o2 + 2-oxoglutarate + l-proline -> co2 + trans 4 hydroxy l proline c5h9no3 + succinate  (cytosol)
   Genes: P4ha2 or P4ha1 or P4ha3

26. trans-4-Hydroxy-L-proline:NAD+ 5-oxidoreductase Arginine and proline metabolism EC:1.5.1.2
   NAD+ + trans 4 hydroxy l proline c5h9no3 <-> 2 H+ + NADH + l 1 pyrroline 3 hydroxy 5 carboxylate c5h6no3  (cytosol)
   Genes: Pycr2 or Pycr1

27. trans-4-Hydroxy-L-proline:NADP+ 5-oxidoreductase Arginine and proline metabolism EC:1.5.1.2
   NADP+ + trans 4 hydroxy l proline c5h9no3 <-> 2 H+ + l 1 pyrroline 3 hydroxy 5 carboxylate c5h6no3 + NADPH  (cytosol)
   Genes: Pycr2 or Pycr1

28. pyrroline-5-carboxylate reductase, EC 1.5.1.2
   2 H+ + 1-pyrroline-5-carboxylate + NADPH -> NADP+ + l-proline  (cytosol)
   Genes: Pycr2 or Pycr3

29. Proline dehydrogenase, EC 1.5.-.-, 1.5.99.8
   l-proline + FAD -> H+ + 1-pyrroline-5-carboxylate + FADH2  (cytosol)
   Genes: Prodh2

Genes: Amd1, LOC100769515, Adi1, LOC100754671, Hoga1, Got2, Enoph1, Odc1, P4ha2, P4ha1, P4ha3, Pycr1, Pycr2, Apip, Mtap, Mri1, Pycr3, Prodh, Prodh2, Nos2, Nos1, Nos3, Aldh4a1, Sat2, Sat1, Smox